Automatically generated model for Zebrafish-Muscle-dko - Zebrafish-Muscle-dko (SimonLammmm/ad-pd-retinoid): Phenylalanine metabolism
Organism: an organism or community that the file does not name
3 reactions.
The model file names no subsystems; reactions are grouped by the subsystem or pathway that their identifiers have in BiGG, VMH, KEGG or MetaCyc, so a group may be only a fragment of its pathway.

1. L-Phenylalanine:oxygen oxidoreductase (deaminating) [mitochondria] (PHEOXm), EC 1.4.3.2
   H2O + O2 + L-Phenylalanine → Ammonia + Hydrogen peroxide + Phenylpyruvate  (mitochondrial matrix)

2. L-Phenylalanine:2-oxoglutarate aminotransferase [mitochondria] (PHETA1m), EC 2.6.1.1, 2.6.1.5
   2-Oxoglutarate + L-Phenylalanine ⇌ L-Glutamate + Phenylpyruvate  (mitochondrial matrix)

3. Aldehyde:NADP+ oxidoreductase [cytosol] (ALDD19x_P), EC 1.2.1.5
   H2O + NADP+ + Phenylacetaldehyde → NADPH + H+ + Phenylacetic acid  (cytoplasm)